De Novo Triacylglycerol Biosynthesis TG(14:0/18:1(11Z)/24:0) (SMP0072832, PW073848)

Organism: Bos taurus
Category: Metabolic
Propagated by homology from PW017318

Summary
A triglyceride (TG, triacylglycerol, TAG, or triacylglyceride) is an ester derived from glycerol and three fatty acids. Triglycerides are the main constituents of body fat in humans and other animals, as well as vegetable fat. They are also present in the blood to enable the bidirectional transference of adipose fat and blood glucose from the liver, and are a major component of human skin oils (Wikipedia). De novo biosynthesis of triglycerides is also known as the phosphatidic acid pathway, and it is mainly associated with the liver and adipose tissue. All membrane-localized enzymes are coloured dark green in the image. First, dihydroxyacetone phosphate (or glycerone phosphate) from glycolysis is used by the cytosolic enzyme glycerol-3-phosphate dehydrogenase [NAD(+)] to synthesize sn-glycerol 3-phosphate. Second, the mitochondrial outer membrane enzyme glycerol-3-phosphate acyltransferase esterifies an acyl-group to the sn-1 position of sn-glycerol 3-phosphate to form 1-acyl-sn-glycerol 3-phosphate (lysophosphatidic acid or LPA). The next three steps are localized to the endoplasmic reticulum membrane. The enzyme 1-acyl-sn-glycerol-3-phosphate acyltransferase converts LPA into phosphatidic acid (1,2-diacyl-sn-glycerol 3-phosphate) by esterifying an acyl-group to the sn-2 position of the glycerol backbone. Next, magnesium-dependent phosphatidate phosphatase catalyzes the conversion of phosphatidic acid into diacylglycerol. Last, the enzyme diacylglycerol O-acyltransferase synthesizes triacylglycerol from diacylglycerol and a fatty acyl-CoA.

Reactions
1. NADH + Dihydroxyacetone phosphate + Hydrogen Ion => NAD + Glycerol 3-phosphate; enzyme: Glycerol-3-phosphate dehydrogenase [NAD(+)], cytoplasmic (GPD1)
2. Tetradecanoyl-CoA + Glycerol 3-phosphate => Coenzyme A + LPA(14:0/0:0); enzyme: Dihydroxyacetone phosphate acyltransferase (GNPAT)
3. Transport: LPA(14:0/0:0) [Mitochondrial Outer Membrane] => LPA(14:0/0:0) [Endoplasmic Reticulum Membrane]
4. LPA(14:0/0:0) + cis-Vaccenoyl-CoA => Coenzyme A + PA(14:0/18:1(11Z)); enzyme: 1-acyl-sn-glycerol-3-phosphate acyltransferase alpha (AGPAT1)
5. Water + PA(14:0/18:1(11Z)) => DG(14:0/18:1(11Z)/0:0) + Phosphate; enzyme: Lipin 1 (LPIN1)
6. Tetracosanoyl-CoA + DG(14:0/18:1(11Z)/0:0) => Coenzyme A + TG(14:0/18:1(11Z)/24:0); enzyme: Diacylglycerol O-acyltransferase 1 (DGAT1)

Linked pathways
Glycolysis via Dihydroxyacetone phosphate

Proteins
Glycerol-3-phosphate dehydrogenase [NAD(+)], cytoplasmic (GPD1, Q5EA88); Dihydroxyacetone phosphate acyltransferase (GNPAT, A4IF87); Lipin 1 (LPIN1, E1BPE8); Diacylglycerol O-acyltransferase 1 (DGAT1, Q8MK44); 1-acyl-sn-glycerol-3-phosphate acyltransferase alpha (AGPAT1, Q95JH2)

Metabolites
Coenzyme A; DG(14:0/18:1(11Z)/0:0); Dihydroxyacetone phosphate; Glycerol 3-phosphate; Hydrogen Ion; LPA(14:0/0:0); NAD; NADH; PA(14:0/18:1(11Z)); Phosphate; TG(14:0/18:1(11Z)/24:0); Tetracosanoyl-CoA; Tetradecanoyl-CoA; Water; cis-Vaccenoyl-CoA

References
PMID 8944226